One subsystem of Gut microbiome atlas model msp_1415, a genome-scale metabolic model of Firmicutes bacterium UBA1702 (metagenomic species pangenome msp_1415): 16 reactions.
The model file names no subsystems; reactions are grouped by the subsystem or pathway that their identifiers have in BiGG, VMH, KEGG or MetaCyc, so a group may be only a fragment of its pathway.

1. L-serine ammonia-lyase, EC 4.2.1.13, 4.3.1.15, 4.3.1.17, 4.3.1.19
   L-Serine → NH3 + Pyruvate  (cytosol)

2. D-serine ammonia-lyase, EC 4.3.1.18
   D-Serine → NH3 + Pyruvate  (cytosol)

3. ATP:L-aspartate 4-phosphotransferase, EC 2.7.2.4
   ATP + L-Aspartate + H+ ⇌ ADP + 4-Phospho-L-aspartate  (cytosol)

4. L-Aspartate-4-semialdehyde:NADP+ oxidoreductase (phosphorylating), EC 1.2.1.11
   NADP + Phosphate + L-Aspartate4-semialdehyde ⇌ NADPH + 4-Phospho-L-aspartate  (cytosol)

5. Sarcosine:oxygen oxidoreductase (demethylating), EC 1.5.3.1
   H2O + O2 + Sarcosine → H2O2 + Glycine + Formaldehyde  (cytosol)

6. Glycine:2-oxoglutarate aminotransferase, EC 2.6.1.4
   2-Oxoglutarate + Glycine ⇌ L-Glutamate + Glyoxalate  (cytosol)

7. 3-Phosphoserine:2-oxoglutarate aminotransferase, EC 2.6.1.52
   2-Oxoglutarate + phosphoserine ⇌ L-Glutamate + 3-Phosphonooxypyruvate  (cytosol)

8. L-2,4-diaminobutyrate:2-oxoglutarate 4-aminotransferase, EC 2.6.1.76
   L-Glutamate + L-Aspartate4-semialdehyde ⇌ 2-Oxoglutarate + L-2,4-Diaminobutyrate  (cytosol)

9. L-2,4-diaminobutanoate carboxy-lyase, EC 4.1.1.86
   H+ + L-2,4-Diaminobutyrate → CO2 + 1,3-Propanediamine  (cytosol)

10. 3-Phospho-D-glycerate:NAD+ 2-oxidoreductase, EC 1.1.1.95
   NADH + H+ + 3-Phosphonooxypyruvate → NAD + 3-Phosphoglycerate  (cytosol)

11. L-Threonine acetaldehyde-lyase, EC 4.1.2.5
   Glycine + Acetaldehyde → L-Threonine  (cytosol)

12. L-threonine ammonia-lyase, EC 4.3.1.19
   L-Threonine → NH3 + 2-Oxobutyrate  (cytosol)

13. L-Cystathionine Lysteine-lyase (deaminating), EC 4.4.1.1
   H2O + Cystathionine ⇌ NH3 + L-Cysteine + 2-Oxobutyrate  (cytosol)

14. glycine:lipoylprotein oxidoreductase (decarboxylating and, EC 1.4.4.2
   Glycine + H+ + Lipoylprotein → CO2 + S-Aminomethyldihydrolipoylprotein  (cytosol)

15. O-Phospho-L-homoserine phospho-lyase (adding water), EC 4.2.3.1, 4.2.99.2
   H2O + O-Phospho-L-homoserine → Phosphate + H+ + L-Threonine  (cytosol)

16. L-Allothreonine acetaldehyde-lyase, EC 4.1.2.5
   L-Allothreonine → Glycine + Acetaldehyde  (cytosol)

Subsystem: Glycine, serine and threonine metabolism